SRR9206468.asm1 (Gibbons-Lab/2021_microbiome_course_data): Nucleotides
Organism: an organism or community that the file does not name
7 reactions and 7 genes.
The model file names no subsystems; reactions are grouped by the subsystem or pathway that their identifiers have in BiGG, VMH, KEGG or MetaCyc, so a group may be only a fragment of its pathway.

- DAMP + DATP <-> 2 DADP in the cytosol. Adenylate kinase (d form), encoded by k141_103_13.
- H2O + 3'-Phosphoadenylyl sulfate -> Adenosine 5'-phosphosulfate + Phosphate in the cytosol. 3'-Phospho-5'-adenylyl sulfate 3'-phosphohydrolase (EC 3.1.3.7), encoded by k141_123_42.
- CMP + CTP <-> 2 CDP in the cytosol. Adenylate kinase, encoded by k141_103_13.
- CTP + DCMP <-> CDP + DCDP in the cytosol. Adenylate kinase, encoded by k141_103_13.
- DUDP + H2O -> DUMP + H+ + Phosphate in the cytosol. Nucleoside-diphosphatase (dUDP) (EC 3.6.1.23), encoded by k141_94_169.
- ATP + DIDP; 2'-deoxyinosine-5'-diphosphate(3-) <-> ADP + DITP(4-) in the cytosol. Nucleoside-diphosphate kinase (ATP dIDP) (EC 2.7.4.6), encoded by k141_103_13 or k141_120_1.
- ATP + H+ + Sulfate -> Adenosine 5'-phosphosulfate + Diphosphate in the cytosol. Sulfate adenylyltransferase (EC 2.7.7.4), encoded by k141_123_44 or (k141_123_45 and k141_123_46).

Genes: k141_103_13, k141_123_42, k141_94_169, k141_120_1, k141_123_44, k141_123_45, k141_123_46